One subsystem of SRR9222439.asm1 (Gibbons-Lab/2021_microbiome_course_data), a genome-scale metabolic model of an organism or community that the file does not name: 7 reactions.
The model file names no subsystems; reactions are grouped by the subsystem or pathway that their identifiers have in BiGG, VMH, KEGG or MetaCyc, so a group may be only a fragment of its pathway.

- Biotin [cytosol] ⇌ Biotin [extracellular space]. Release of biotin across the basolatral membrane, no gene assigned.
- 2,3-diaminopropionate [extracellular space] → 2,3-diaminopropionate [cytosol]. D23APt, no gene assigned.
- Hydroxylamine [extracellular space] → Hydroxylamine [cytosol]. HAMt, no gene assigned.
- Isobutanol [cytosol] → Isobutanol [extracellular space]. IBTOLt, no gene assigned.
- Isocaproate [cytosol] → Isocaproate [extracellular space]. ICAPt, no gene assigned.
- 4-methylphenol [cytosol] → 4-methylphenol [extracellular space]. M4POt, no gene assigned.
- Thiamin [extracellular space] ⇌ Thiamin [cytosol]. Thiamine transprot (passive - red blood cell), no gene assigned.

Subsystem: Transport of unknown mechanism